Tryptophan metabolism in Staphylococcus aureus M0312
Subsystem of AGORA2 Staphylococcus aureus M0312, a genome-scale metabolic model of Staphylococcus aureus M0312, version 2.01. It holds 9 reactions and 14 genes.

reaction | equation | compartment | EC | gene rule | PMID
ACACT1r: Acetyl Coenzyme A C-Acetyltransferase | 2 Acetyl-CoA <-> Acetoacetyl-CoA + CoA | cytosol | 2.3.1.9 | (B961_RS03865 or B961_RS16890 or B961_RS17570) or (B961_RS17570 or B961_RS03865) | -
ANS: anthranilate synthase | chorismate + L-glutamine -> anthranilate + L-glutamate + H+ + Pyruvate | cytosol | 4.1.3.27 | 1224928.3.904_1.peg or 1224928.3.905_2.peg | -
ANPRT: anthranilate phosphoribosyltransferase | anthranilate + 5-Phospho-alpha-D-ribose 1-diphosphate -> Diphosphate + N-(5-Phospho-D-ribosyl)anthranilate | cytosol | 2.4.2.18 | 1224928.3.906_5.peg | -
PRAI: phosphoribosylanthranilate isomerase | N-(5-Phospho-D-ribosyl)anthranilate <-> 1-(2-Carboxyphenylamino)-1-deoxy-D-ribulose 5-phosphate | cytosol | 5.3.1.24 | 1224928.3.908_6.peg | -
IGPS: indole-3-glycerol-phosphate synthase | 1-(2-Carboxyphenylamino)-1-deoxy-D-ribulose 5-phosphate + H+ -> C-(3-Indolyl)-glycerol 3-phosphate + CO2 + H2O | cytosol | 4.1.1.48 | 1224928.3.907_9.peg | -
TRPS1: tryptophan synthase (indoleglycerol phosphate) | C-(3-Indolyl)-glycerol 3-phosphate + L-serine -> Glyceraldehyde 3-phosphate + H2O + L-tryptophan | cytosol | 4.2.1.20 | 1224928.3.909_11.peg or 1224928.3.910_10.peg | -
TRPS3r: (1S,2R)-1-C-(indol-3-yl)glycerol 3-phosphate | C-(3-Indolyl)-glycerol 3-phosphate <-> Glyceraldehyde 3-phosphate + Indole | cytosol | 4.2.1.20 | B961_RS08135 and B961_RS08130 | -
TRPS2: tryptophan synthase (indole) | Indole + L-serine -> H2O + L-tryptophan | cytosol | 4.2.1.122, 4.2.1.20 | B961_RS08135 and B961_RS08130 | -
ANS2: anthranilate synthase 2 | chorismate + Ammonium -> anthranilate + H2O + H+ + Pyruvate | cytosol | 4.1.3.27 | B961_RS08105 and B961_RS08110 | -

Genes: B961_RS03865, B961_RS16890, B961_RS17570, 1224928.3.906_5.peg, 1224928.3.904_1.peg, 1224928.3.905_2.peg, B961_RS08105, B961_RS08110, 1224928.3.907_9.peg, 1224928.3.908_6.peg, 1224928.3.909_11.peg, 1224928.3.910_10.peg, B961_RS08135, B961_RS08130